Gut microbiome atlas model msp_0179: Pentose and glucuronate interconversions
Organism: Coprococcus eutactus 1 (metagenomic species pangenome msp_0179)
15 reactions.
The model file names no subsystems; reactions are grouped by the subsystem or pathway that their identifiers have in BiGG, VMH, KEGG or MetaCyc, so a group may be only a fragment of its pathway.

1. UTP:alpha-D-glucose-1-phosphate uridylyltransferase (rxn00213), EC 2.7.7.9
   UTP + Glucose-1-phosphate ⇌ PPi + UDP-glucose  (cytosol)

2. UDPglucose:NAD+ oxidoreductase (rxn00211), EC 1.1.1.22
   H2O + 2 NAD + UDP-glucose → 2 NADH + 3 H+ + UDPglucuronate  (cytosol)

3. D-xylose:NADP+ 1-oxidoreductase (rxn01042), EC 1.1.1.179
   NADP + Xylose ⇌ NADPH + H+ + D-Xylonolactone  (cytosol)

4. Xylitol:NADP+ oxidoreductase (rxn01043), EC 1.1.1.21
   NADPH + H+ + Xylose → NADP + Xylitol  (cytosol)

5. D-Xylose ketol-isomerase (rxn01044), EC 5.3.1.5
   Xylose ⇌ D-Lyxulose  (cytosol)

6. ATP:D-xylulose 5-phosphotransferase (rxn01199), EC 2.7.1.17
   ATP + D-Lyxulose → ADP + D-Xylulose5-phosphate  (cytosol)

7. D-Altronate hydro-lyase (rxn01122), EC 4.2.1.7
   D-Altronate → H2O + 2-keto-3-deoxygluconate  (cytosol)

8. L-Arabitol:NAD+ 1-oxidoreductase (rxn01290), EC 1.1.1.21
   NADH + H+ + L-Arabinose → NAD + L-Lyxitol  (cytosol)

9. L-Arabitol:NADP+ 1-oxidoreductase (rxn01291), EC 1.1.1.21
   NADPH + H+ + L-Arabinose → NADP + L-Lyxitol  (cytosol)

10. Xylitol:NADP+ 4-oxidoreductase (L-xylulose-forming) (rxn01392), EC 1.1.1.10
   NADPH + H+ + L-Lyxulose → NADP + Xylitol  (cytosol)

11. 5-Dehydro-4-deoxy-D-glucuronate ketol-isomerase (rxn03043), EC 5.3.1.17
   5-Dehydro-4-deoxy-D-glucuronate ⇌ 2,5-Diketo-3-deoxy-D-gluconate  (cytosol)

12. 2-Dehydro-3-deoxy-D-gluconate:NAD+ 5-oxidoreductase (rxn01124), EC 1.1.1.125, 1.1.1.127
   NADH + H+ + 2,5-Diketo-3-deoxy-D-gluconate → NAD + 2-keto-3-deoxygluconate  (cytosol)

13. D-mannonate hydro-lyase (rxn03885), EC 4.2.1.8
   D-Mannonate → H2O + 2-keto-3-deoxygluconate  (cytosol)

14. rxn05122, EC 3.2.1.67
   H2O + Digalacturonate → 2 D-Galacturonate  (cytosol)

15. rxn07491, EC 1.1.1.-
   NADPH + H+ + D-Galacturonate → NADP + L-Galactonate  (cytosol)